Cell Envelope Biosynthesis in Escherichia coli str. K-12 substr. MG1655
Subsystem of iML1515_trimmed_acetate_fva99 (PhysiCelldFBA/dfba_sbml_models), a genome-scale metabolic model of Escherichia coli str. K-12 substr. MG1655. It holds 126 reactions and 48 genes.
The model file names no subsystems; reactions are grouped by the subsystem or pathway that their identifiers have in BiGG, VMH, KEGG or MetaCyc, so a group may be only a fragment of its pathway.

1. Glucose-1-phosphate thymidylyltransferase (G1PTT), EC 2.7.7.24
   DTTP + D-Glucose 1-phosphate + H+ → DTDPglucose + Diphosphate  (cytosol)
   Genes: rfbA or rffH

2. DTDPglucose 4,6-dehydratase (TDPGDH), EC 4.2.1.46
   DTDPglucose → DTDP-4-dehydro-6-deoxy-D-glucose + H2O  (cytosol)
   Genes: rffG or rfbB

3. DTDP-4-dehydrorhamnose 3,5-epimerase (TDPDRE), EC 5.1.3.13
   DTDP-4-dehydro-6-deoxy-D-glucose → DTDP-4-dehydro-6-deoxy-L-mannose  (cytosol)
   Genes: rfbC

4. DTDP-4-dehydrorhamnose reductase (TDPDRR), EC 1.1.1.133
   DTDP-4-dehydro-6-deoxy-L-mannose + H+ + NADPH → DTDP-L-rhamnose + NADP+  (cytosol)
   Genes: rfbD

5. DTDP-4-amino-4,6-dideoxy-D-glucose transaminase (TDPAGTA), EC 2.6.1.59
   DTDP-4-dehydro-6-deoxy-D-glucose + L-Glutamate → 2-Oxoglutarate + DTDP-4-amino-4,6-dideoxy-D-galactose  (cytosol)
   Genes: wecE

6. DTDP-4-amino-4,6-dideoxy-D-glucose acetyltransferase (TDPADGAT), EC 2.3.1.210
   Acetyl-CoA + DTDP-4-amino-4,6-dideoxy-D-galactose → CoA + DTDP-4-acetamido-4,6-dideoxy-D-galactose + H+  (cytosol)
   Genes: rffC

7. DTDP-N-4-acetamido-4,6-dideoxy-D-galactose transferase (AADDGT), EC 2.4.1.325
   DTDP-4-acetamido-4,6-dideoxy-D-galactose + Undecaprenyl-diphospho-N-acetylglucosamine-N-acetylmannosaminuronate → DTDP + H+ + Undecaprenyl-diphospho N-acetylglucosamine-N-acetylmannosaminuronate-N-acetamido-4,6-dideoxy-D-galactose  (cytosol)
   Genes: wecF

8. UTP-glucose-1-phosphate uridylyltransferase (irreversible) (GALUi), EC 2.7.7.9, 2.7.7.64
   D-Glucose 1-phosphate + H+ + UTP → Diphosphate + UDPglucose  (cytosol)
   Genes: galU

9. Glutamine-fructose-6-phosphate transaminase (GF6PTA), EC 2.6.1.16
   D-Fructose 6-phosphate + L-Glutamine → D-Glucosamine 6-phosphate + L-Glutamate  (cytosol)
   Genes: glmS

10. Phosphoglucosamine mutase (PGAMT), EC 5.4.2.10
   D-Glucosamine 6-phosphate → D-Glucosamine 1-phosphate  (cytosol)
   Genes: glmM

11. Glucosamine-1-phosphate N-acetyltransferase (G1PACT), EC 2.3.1.4, 2.3.1.157
   Acetyl-CoA + D-Glucosamine 1-phosphate → N-Acetyl-D-glucosamine 1-phosphate + CoA + H+  (cytosol)
   Genes: glmU

12. UDP-N-acetylglucosamine diphosphorylase (UAGDP), EC 2.7.7.23
   N-Acetyl-D-glucosamine 1-phosphate + H+ + UTP → Diphosphate + UDP-N-acetyl-D-glucosamine  (cytosol)
   Genes: glmU

13. UDP-N-acetylglucosamine 1-carboxyvinyltransferase (UAGCVT), EC 2.5.1.7
   Phosphoenolpyruvate + UDP-N-acetyl-D-glucosamine → Phosphate + UDP-N-acetyl-3-O-(1-carboxyvinyl)-D-glucosamine  (cytosol)
   Genes: murA

14. UDP-N-acetylenolpyruvoylglucosamine reductase (UAPGR), EC 1.3.1.98
   H+ + NADPH + UDP-N-acetyl-3-O-(1-carboxyvinyl)-D-glucosamine → NADP+ + UDP-N-acetylmuramate  (cytosol)
   Genes: murB

15. UDP-N-acetylmuramoyl-L-alanine synthetase (UAMAS), EC 6.3.2.8
   L-Alanine + ATP + UDP-N-acetylmuramate → ADP + H+ + Phosphate + UDP-N-acetylmuramoyl-L-alanine  (cytosol)
   Genes: murC

16. UDP-N-acetylmuramoyl-L-alanyl-D-glutamate synthetase (UAMAGS), EC 6.3.2.9
   ATP + D-Glutamate + UDP-N-acetylmuramoyl-L-alanine → ADP + H+ + Phosphate + UDP-N-acetylmuramoyl-L-alanyl-D-glutamate  (cytosol)
   Genes: murD

17. UDP-N-acetylmuramoyl-L-alanyl-D-glutamyl-meso-2,6-diaminopimelate synthetase (UAAGDS), EC 6.3.2.13
   Meso-2,6-Diaminoheptanedioate + ATP + UDP-N-acetylmuramoyl-L-alanyl-D-glutamate → ADP + H+ + Phosphate + UDP-N-acetylmuramoyl-L-alanyl-D-gamma-glutamyl-meso-2,6-diaminopimelate  (cytosol)
   Genes: murE

18. UDP-N-acetylmuramoyl-L-alanyl-D-glutamyl-meso-2,6-diaminopimeloyl-D-alanyl-D-alanine synthetase (UGMDDS), EC 6.3.2.10
   D-Alanyl-D-alanine + ATP + UDP-N-acetylmuramoyl-L-alanyl-D-gamma-glutamyl-meso-2,6-diaminopimelate → ADP + H+ + Phosphate + UDP-N-acetylmuramoyl-L-alanyl-D-glutamyl-meso-2,6-diaminopimeloyl-D-alanyl-D-alanine  (cytosol)
   Genes: murF

19. Phospho-N-acetylmuramoyl-pentapeptide-transferase (meso-2,6-diaminopimelate) (PAPPT3), EC 2.7.8.13
   Undecaprenyl phosphate + UDP-N-acetylmuramoyl-L-alanyl-D-glutamyl-meso-2,6-diaminopimeloyl-D-alanyl-D-alanine → Undecaprenyl-diphospho-N-acetylmuramoyl-L-alanyl-D-glutamyl-meso-2,6-diaminopimeloyl-D-alanyl-D-alanine + UMP  (cytosol)
   Genes: mraY

20. UDP-N-acetylglucosamine-N-acetylmuramyl-(pentapeptide)pyrophosphoryl-undecaprenol N-acetylglucosamine transferase (UAGPT3), EC 2.4.1.227
   UDP-N-acetyl-D-glucosamine + Undecaprenyl-diphospho-N-acetylmuramoyl-L-alanyl-D-glutamyl-meso-2,6-diaminopimeloyl-D-alanyl-D-alanine → H+ + Undecaprenyl-diphospho-N-acetylmuramoyl-(N-acetylglucosamine)-L-ala-D-glu-meso-2,6-diaminopimeloyl-D-ala-D-ala + UDP  (cytosol)
   Genes: murG

21. UDP-N-acetylglucosamine 2-epimerase (UAG2E), EC 5.1.3.14
   UDP-N-acetyl-D-glucosamine → UDP-N-acetyl-D-mannosamine  (cytosol)
   Genes: wecB

22. UDP-N-acetyl-D-mannosamine oxidoreductase (UACMAMO), EC 1.1.1.336
   H2O + 2 NAD+ + UDP-N-acetyl-D-mannosamine → 3 H+ + 2 NADH + UDP-N-acetyl-D-mannosaminouronate  (cytosol)
   Genes: wecC

23. UDP-N-acetyl-D-mannosaminuronic acid transferase (ACMAMUT), EC 2.4.1.180
   UDP-N-acetyl-D-mannosaminouronate + Undecaprenyl diphospho N-acetyl-glucosamine → H+ + UDP + Undecaprenyl-diphospho-N-acetylglucosamine-N-acetylmannosaminuronate  (cytosol)
   Genes: rffM

24. UDP-N-acetylglucosamine:undecaprenylphosphate N-acetylglucosamine -1-phosphate transferase (ACGAMT)
   UDP-N-acetyl-D-glucosamine + Undecaprenyl phosphate → UMP + Undecaprenyl diphospho N-acetyl-glucosamine  (cytosol)
   Genes: wecA

25. Glutamate racemase (GLUR), EC 5.1.1.3
   L-Glutamate → D-Glutamate  (cytosol)
   Genes: murI

26. Ethanolamine ammonia-lyase (ETHAAL), EC 4.3.1.7
   Ethanolamine → Acetaldehyde + Ammonium  (cytosol)
   Genes: eutB and eutC

27. Fatty-acid-CoA ligase (hexadecanoate transport via vectoral Co-A coupling) (FACOAL160t2pp)
   ATP [cytosol] + CoA [cytosol] + H+ [periplasm] + Hexadecanoate (n-C16:0) [periplasm] → AMP [cytosol] + H+ [cytosol] + Palmitoyl-CoA (n-C16:0CoA) [cytosol] + Diphosphate [cytosol]
   Genes: fadK or fadD

28. Fatty-acid-CoA thioesterase (hexadecanoate) (FACOAE160), EC 3.1.2.22, 3.1.2.2
   H2O + Palmitoyl-CoA (n-C16:0CoA) → CoA + H+ + Hexadecanoate (n-C16:0)  (cytosol)
   Genes: tesB

29. Acyl-[acyl-carrier-protein] synthetase  (n-C16:0) (AACPS3), EC 6.2.1.20
   Acyl carrier protein + ATP + Hexadecanoate (n-C16:0) → AMP + Palmitoyl-ACP (n-C16:0ACP) + Diphosphate  (cytosol)
   Genes: acpP and aas

30. 3-oxoacyl-[acyl-carrier-protein] synthase (n-C18:0) (3OAS180), EC 2.3.1.41
   H+ + Malonyl-[acyl-carrier protein] + Palmitoyl-ACP (n-C16:0ACP) → 3-Oxooctadecanoyl-[acyl-carrier protein] + Acyl carrier protein + CO2  (cytosol)
   Genes: fabF or fabB

31. 3-oxoacyl-[acyl-carrier-protein] reductase (n-C18:0) (3OAR180), EC 1.1.1.100
   3-Oxooctadecanoyl-[acyl-carrier protein] + H+ + NADPH → (R)-3-Hydroxyoctadecanoyl-[acyl-carrier protein] + NADP+  (cytosol)
   Genes: fabG

32. 3-hydroxyacyl-[acyl-carrier-protein] dehydratase (n-C18:0) (3HAD180), EC 4.2.1.61, 4.2.1.-, 2.3.1.-
   (R)-3-Hydroxyoctadecanoyl-[acyl-carrier protein] → H2O + Trans-octadec-2-enoyl-[acyl-carrier protein]  (cytosol)
   Genes: fabA or fabZ

33. Enoyl-[acyl-carrier-protein] reductase (NADH) (n-C18:0) (EAR180x), EC 1.3.1.9
   H+ + NADH + Trans-octadec-2-enoyl-[acyl-carrier protein] → NAD+ + Octadecanoyl-ACP (n-C18:0ACP)  (cytosol)
   Genes: fabI

34. Enoyl-[acyl-carrier-protein] reductase (NADPH) (n-C18:0) (EAR180y), EC 1.3.1.10
   H+ + NADPH + Trans-octadec-2-enoyl-[acyl-carrier protein] → NADP+ + Octadecanoyl-ACP (n-C18:0ACP)  (cytosol)
   Genes: fabI

35. Acyl-[acyl-carrier-protein] synthetase (n-C14:0) (AACPS1), EC 6.2.1.20
   Acyl carrier protein + ATP + Tetradecanoate (n-C14:0) → AMP + Myristoyl-ACP (n-C14:0ACP) + Diphosphate  (cytosol)
   Genes: acpP and aas

36. 3-oxoacyl-[acyl-carrier-protein] synthase (n-C16:0) (3OAS160), EC 2.3.1.86
   H+ + Malonyl-[acyl-carrier protein] + Myristoyl-ACP (n-C14:0ACP) → 3-Oxohexadecanoyl-[acyl-carrier protein] + Acyl carrier protein + CO2  (cytosol)
   Genes: fabB or fabF

37. 3-oxoacyl-[acyl-carrier-protein] reductase (n-C16:0) (3OAR160), EC 2.3.1.86, 2.3.1.-, 2.3.1.85, 1.1.1.100
   3-Oxohexadecanoyl-[acyl-carrier protein] + H+ + NADPH → R-3-hydroxypalmitoyl-[acyl-carrier protein] + NADP+  (cytosol)
   Genes: fabG

38. 3-hydroxyacyl-[acyl-carrier-protein] dehydratase (n-C16:0) (3HAD160), EC 2.3.1.85, 2.3.1.86, 4.2.1.61, 4.2.1.59, 2.3.1.-
   R-3-hydroxypalmitoyl-[acyl-carrier protein] → H2O + Trans-Hexadec-2-enoyl-[acyl-carrier protein]  (cytosol)
   Genes: fabA or fabZ

39. Enoyl-[acyl-carrier-protein] reductase (NADPH) (n-C16:0) (EAR160y), EC 1.3.1.10
   H+ + NADPH + Trans-Hexadec-2-enoyl-[acyl-carrier protein] → NADP+ + Palmitoyl-ACP (n-C16:0ACP)  (cytosol)
   Genes: fabI

40. Fatty-acyl-ACP hydrolase (FA160ACPHi), EC 3.1.2.14
   H2O + Palmitoyl-ACP (n-C16:0ACP) → Acyl carrier protein + H+ + Hexadecanoate (n-C16:0)  (cytosol)
   Genes: acpH

41. Acyl-[acyl-carrier-protein] synthetase  (n-C14:1) (AACPS2), EC 6.2.1.20
   Acyl carrier protein + ATP + Tetradecenoate (n-C14:1) → AMP + Diphosphate + Cis-tetradec-7-enoyl-[acyl-carrier protein] (n-C14:1)  (cytosol)
   Genes: acpP and aas

42. 3-oxoacyl-[acyl-carrier-protein] synthase (n-C16:1) (3OAS161), EC 2.3.1.41
   H+ + Malonyl-[acyl-carrier protein] + Cis-tetradec-7-enoyl-[acyl-carrier protein] (n-C14:1) → 3-oxo-cis-palm-9-eoyl-[acyl-carrier protein] + Acyl carrier protein + CO2  (cytosol)
   Genes: fabB

43. 3-oxoacyl-[acyl-carrier-protein] reductase (n-C16:1) (3OAR161), EC 1.1.1.100
   3-oxo-cis-palm-9-eoyl-[acyl-carrier protein] + H+ + NADPH → (R)-3-hydroxy-cis-palm-9-eoyl-[acyl-carrier protein] + NADP+  (cytosol)
   Genes: fabG

44. 3-hydroxyacyl-[acyl-carrier-protein] dehydratase (n-C16:1) (3HAD161), EC 4.2.1.61
   (R)-3-hydroxy-cis-palm-9-eoyl-[acyl-carrier protein] → H2O + Trans-3-cis-9-palmitoleoyl-[acyl-carrier protein]  (cytosol)
   Genes: fabA or fabZ

45. Enoyl-[acyl-carrier-protein] reductase (NADH) (n-C16:1) (EAR161x), EC 1.3.1.9
   H+ + NADH + Trans-3-cis-9-palmitoleoyl-[acyl-carrier protein] → Cis-hexadec-9-enoyl-[acyl-carrier protein] (n-C16:1) + NAD+  (cytosol)
   Genes: fabI

46. 3-oxoacyl-[acyl-carrier-protein] synthase (n-C18:1) (3OAS181), EC 2.3.1.179
   H+ + Cis-hexadec-9-enoyl-[acyl-carrier protein] (n-C16:1) + Malonyl-[acyl-carrier protein] → 3-oxo-cis-vacc-11-enoyl-[acyl-carrier protein] + Acyl carrier protein + CO2  (cytosol)
   Genes: fabF

47. 3-oxoacyl-[acyl-carrier-protein] reductase (n-C18:1) (3OAR181), EC 1.1.1.100
   3-oxo-cis-vacc-11-enoyl-[acyl-carrier protein] + H+ + NADPH → (R)-3-hydroxy-cis-vacc-11-enoyl-[acyl-carrier protein] + NADP+  (cytosol)
   Genes: fabG

48. 3-hydroxyacyl-[acyl-carrier-protein] dehydratase (n-C18:1) (3HAD181), EC 4.2.1.61
   (R)-3-hydroxy-cis-vacc-11-enoyl-[acyl-carrier protein] → H2O + Trans-3-cis-11-vacceoyl-[acyl-carrier protein]  (cytosol)
   Genes: fabA or fabZ

49. Enoyl-[acyl-carrier-protein] reductase (NADH) (n-C18:1) (EAR181x), EC 1.3.1.9
   H+ + NADH + Trans-3-cis-11-vacceoyl-[acyl-carrier protein] → NAD+ + Cis-octadec-11-enoyl-[acyl-carrier protein] (n-C18:1)  (cytosol)
   Genes: fabI

50. Enoyl-[acyl-carrier-protein] reductase (NADPH) (n-C18:1) (EAR181y), EC 1.3.1.10
   H+ + NADPH + Trans-3-cis-11-vacceoyl-[acyl-carrier protein] → NADP+ + Cis-octadec-11-enoyl-[acyl-carrier protein] (n-C18:1)  (cytosol)
   Genes: fabI

51. Acyl-[acyl-carrier-protein] synthetase  (n-C16:1) (AACPS4)
   Acyl carrier protein + ATP + Hexadecenoate (n-C16:1) → AMP + Cis-hexadec-9-enoyl-[acyl-carrier protein] (n-C16:1) + Diphosphate  (cytosol)
   Genes: aas and acpP

52. Fatty-acyl-ACP hydrolase (FA161ACPHi), EC 3.1.2.14
   H2O + Cis-hexadec-9-enoyl-[acyl-carrier protein] (n-C16:1) → Acyl carrier protein + H+ + Hexadecenoate (n-C16:1)  (cytosol)
   Genes: acpH

53. Acyl-[acyl-carrier-protein] synthetase  (n-C18:1) (AACPS5)
   Acyl carrier protein + ATP + Octadecenoate (n-C18:1) → AMP + Cis-octadec-11-enoyl-[acyl-carrier protein] (n-C18:1) + Diphosphate  (cytosol)
   Genes: acpP and aas

54. Acyl-[acyl-carrier-protein] synthetase  (n-C10:0) (AACPS8), EC 6.2.1.20
   Acyl carrier protein + ATP + Decanoate (n-C10:0) → AMP + Decanoyl-ACP (n-C10:0ACP) + Diphosphate  (cytosol)
   Genes: acpP and aas

55. 3-oxoacyl-[acyl-carrier-protein] synthase (n-C12:0) (3OAS120), EC 2.3.1.86
   Decanoyl-ACP (n-C10:0ACP) + H+ + Malonyl-[acyl-carrier protein] → 3-Oxododecanoyl-[acyl-carrier protein] + Acyl carrier protein + CO2  (cytosol)
   Genes: fabF or fabB

56. 3-oxoacyl-[acyl-carrier-protein] reductase (n-C12:0) (3OAR120), EC 2.3.1.86, 2.3.1.-, 2.3.1.85, 1.1.1.100
   3-Oxododecanoyl-[acyl-carrier protein] + H+ + NADPH → (R)-3-Hydroxydodecanoyl-[acyl-carrier protein] + NADP+  (cytosol)
   Genes: fabG

57. 3-hydroxyacyl-[acyl-carrier-protein] dehydratase (n-C12:0) (3HAD120), EC 2.3.1.85, 4.2.1.58, 4.2.1.60, 2.3.1.86, 4.2.1.61, 4.2.1.59, 2.3.1.-
   (R)-3-Hydroxydodecanoyl-[acyl-carrier protein] → H2O + Trans-Dodec-2-enoyl-[acyl-carrier protein]  (cytosol)
   Genes: fabZ or fabA

58. Enoyl-[acyl-carrier-protein] reductase (NADPH) (n-C12:0) (EAR120y), EC 2.3.1.86
   H+ + NADPH + Trans-Dodec-2-enoyl-[acyl-carrier protein] → Dodecanoyl-ACP (n-C12:0ACP) + NADP+  (cytosol)
   Genes: fabI

59. 3-oxoacyl-[acyl-carrier-protein] synthase (n-C14:0) (3OAS140), EC 2.3.1.86
   Dodecanoyl-ACP (n-C12:0ACP) + H+ + Malonyl-[acyl-carrier protein] → 3-Oxotetradecanoyl-[acyl-carrier protein] + Acyl carrier protein + CO2  (cytosol)
   Genes: fabB or fabF

60. 3-oxoacyl-[acyl-carrier-protein] reductase (n-C14:0) (3OAR140), EC 2.3.1.86, 2.3.1.-, 2.3.1.85, 1.1.1.100
   3-Oxotetradecanoyl-[acyl-carrier protein] + H+ + NADPH → (R)-3-Hydroxytetradecanoyl-[acyl-carrier protein] + NADP+  (cytosol)
   Genes: fabG

61. 3-hydroxyacyl-[acyl-carrier-protein] dehydratase (n-C14:0) (3HAD140), EC 2.3.1.85, 2.3.1.86, 4.2.1.61, 4.2.1.59, 2.3.1.-
   (R)-3-Hydroxytetradecanoyl-[acyl-carrier protein] → H2O + Trans-Tetradec-2-enoyl-[acyl-carrier protein]  (cytosol)
   Genes: fabA or fabZ

62. Enoyl-[acyl-carrier-protein] reductase (NADH) (n-C14:0) (EAR140x), EC 2.3.1.-
   H+ + NADH + Trans-Tetradec-2-enoyl-[acyl-carrier protein] → Myristoyl-ACP (n-C14:0ACP) + NAD+  (cytosol)
   Genes: fabI

63. Fatty-acyl-ACP hydrolase (FA140ACPHi), EC 3.1.2.14
   H2O + Myristoyl-ACP (n-C14:0ACP) → Acyl carrier protein + H+ + Tetradecanoate (n-C14:0)  (cytosol)
   Genes: acpH

64. Acyl-[acyl-carrier-protein] synthetase  (n-C8:0) (AACPS9), EC 6.2.1.
   Acyl carrier protein + ATP + Octanoate (n-C8:0) ⇌ AMP + Octanoyl-ACP (n-C8:0ACP) + Diphosphate  (cytosol)
   Genes: acpP and aas

65. 3-oxoacyl-[acyl-carrier-protein] synthase (n-C10:0) (3OAS100), EC 2.3.1.86
   H+ + Malonyl-[acyl-carrier protein] + Octanoyl-ACP (n-C8:0ACP) → 3-Oxodecanoyl-[acyl-carrier protein] + Acyl carrier protein + CO2  (cytosol)
   Genes: fabB or fabF

66. 3-oxoacyl-[acyl-carrier-protein] reductase (n-C10:0) (3OAR100), EC 2.3.1.86, 2.3.1.-, 2.3.1.85, 1.1.1.100
   3-Oxodecanoyl-[acyl-carrier protein] + H+ + NADPH → (R)-3-Hydroxydecanoyl-[acyl-carrier protein] + NADP+  (cytosol)
   Genes: fabG

67. 3-hydroxyacyl-[acyl-carrier-protein] dehydratase (n-C10:0) (3HAD100), EC 2.3.1.85, 4.2.1.58, 4.2.1.60, 2.3.1.86, 4.2.1.61, 4.2.1.59, 2.3.1.-
   (R)-3-Hydroxydecanoyl-[acyl-carrier protein] → H2O + Trans-Dec-2-enoyl-[acyl-carrier protein]  (cytosol)
   Genes: fabA or fabZ

68. Trans-2-decenoyl-ACP isomerase (T2DECAI)
   Trans-Dec-2-enoyl-[acyl-carrier protein] → Cis-dec-3-enoyl-[acyl-carrier protein] (n-C10:1)  (cytosol)
   Genes: fabA

69. 3-oxoacyl-[acyl-carrier-protein] synthase (n-C12:1) (3OAS121), EC 2.3.1.41
   Cis-dec-3-enoyl-[acyl-carrier protein] (n-C10:1) + H+ + Malonyl-[acyl-carrier protein] → 3-oxo-cis-dodec-5-enoyl-[acyl-carrier protein] + Acyl carrier protein + CO2  (cytosol)
   Genes: fabB

70. 3-oxoacyl-[acyl-carrier-protein] reductase (n-C12:1) (3OAR121), EC 1.1.1.100
   3-oxo-cis-dodec-5-enoyl-[acyl-carrier protein] + H+ + NADPH → (R)-3-hydroxy-cis-dodec-5-enoyl-[acyl-carrier protein] + NADP+  (cytosol)
   Genes: fabG

71. 3-hydroxyacyl-[acyl-carrier-protein] dehydratase (n-C12:1) (3HAD121), EC 4.2.1.61
   (R)-3-hydroxy-cis-dodec-5-enoyl-[acyl-carrier protein] → H2O + Trans-3-cis-5-dodecenoyl-[acyl-carrier protein]  (cytosol)
   Genes: fabA or fabZ

72. Enoyl-[acyl-carrier-protein] reductase (NADPH) (n-C12:1) (EAR121y), EC 1.3.1.10
   H+ + NADPH + Trans-3-cis-5-dodecenoyl-[acyl-carrier protein] → Cis-dodec-5-enoyl-[acyl-carrier protein] (n-C12:1) + NADP+  (cytosol)
   Genes: fabI

73. 3-oxoacyl-[acyl-carrier-protein] synthase (n-C14:1) (3OAS141), EC 2.3.1.41
   Cis-dodec-5-enoyl-[acyl-carrier protein] (n-C12:1) + H+ + Malonyl-[acyl-carrier protein] → 3-oxo-cis-myristol-7-eoyl-[acyl-carrier protein] + Acyl carrier protein + CO2  (cytosol)
   Genes: fabB

74. 3-oxoacyl-[acyl-carrier-protein] reductase (n-C14:1) (3OAR141), EC 1.1.1.100
   3-oxo-cis-myristol-7-eoyl-[acyl-carrier protein] + H+ + NADPH → (R)-3-hydroxy-cis-myristol-7-eoyl-[acyl-carrier protein] + NADP+  (cytosol)
   Genes: fabG

75. 3-hydroxyacyl-[acyl-carrier-protein] dehydratase (n-C14:1) (3HAD141), EC 4.2.1.61
   (R)-3-hydroxy-cis-myristol-7-eoyl-[acyl-carrier protein] → H2O + Trans-3-cis-7-myristoleoyl-[acyl-carrier protein]  (cytosol)
   Genes: fabA or fabZ

76. Enoyl-[acyl-carrier-protein] reductase (NADPH) (n-C14:1) (EAR141y), EC 1.3.1.10
   H+ + NADPH + Trans-3-cis-7-myristoleoyl-[acyl-carrier protein] → NADP+ + Cis-tetradec-7-enoyl-[acyl-carrier protein] (n-C14:1)  (cytosol)
   Genes: fabI

77. Fatty-acyl-ACP hydrolase (FA141ACPHi), EC 3.1.2.14
   H2O + Cis-tetradec-7-enoyl-[acyl-carrier protein] (n-C14:1) → Acyl carrier protein + H+ + Tetradecenoate (n-C14:1)  (cytosol)
   Genes: acpH

78. Acyl-[acyl-carrier-protein] synthetase  (n-C18:0) (AACPS6), EC 6.2.1.20
   Acyl carrier protein + ATP + Octadecanoate (n-C18:0) → AMP + Octadecanoyl-ACP (n-C18:0ACP) + Diphosphate  (cytosol)
   Genes: acpP and aas

79. Acyl-[acyl-carrier-protein] synthetase  (n-C12:0) (AACPS7), EC 6.2.1.
   Acyl carrier protein + ATP + Dodecanoate (n-C12:0) → AMP + Dodecanoyl-ACP (n-C12:0ACP) + Diphosphate  (cytosol)
   Genes: acpP and aas

80. Fatty-acyl-ACP hydrolase (FA120ACPHi), EC 3.1.2.21
   Dodecanoyl-ACP (n-C12:0ACP) + H2O → Acyl carrier protein + Dodecanoate (n-C12:0) + H+  (cytosol)
   Genes: acpH

81. Enoyl-[acyl-carrier-protein] reductase (NADH) (n-C14:1) (EAR141x), EC 1.3.1.9
   H+ + NADH + Trans-3-cis-7-myristoleoyl-[acyl-carrier protein] → NAD+ + Cis-tetradec-7-enoyl-[acyl-carrier protein] (n-C14:1)  (cytosol)
   Genes: fabI

82. Enoyl-[acyl-carrier-protein] reductase (NADH) (n-C12:1) (EAR121x), EC 1.3.1.9
   H+ + NADH + Trans-3-cis-5-dodecenoyl-[acyl-carrier protein] → Cis-dodec-5-enoyl-[acyl-carrier protein] (n-C12:1) + NAD+  (cytosol)
   Genes: fabI

83. Enoyl-[acyl-carrier-protein] reductase (NADPH) (n-C10:0) (EAR100y), EC 2.3.1.86
   H+ + NADPH + Trans-Dec-2-enoyl-[acyl-carrier protein] → Decanoyl-ACP (n-C10:0ACP) + NADP+  (cytosol)
   Genes: fabI

84. Fatty-acyl-ACP hydrolase (FA100ACPHi), EC 3.1.2.21
   Decanoyl-ACP (n-C10:0ACP) + H2O → Acyl carrier protein + Decanoate (n-C10:0) + H+  (cytosol)
   Genes: acpH

85. Enoyl-[acyl-carrier-protein] reductase (NADH) (n-C10:0) (EAR100x), EC 2.3.1.-
   H+ + NADH + Trans-Dec-2-enoyl-[acyl-carrier protein] → Decanoyl-ACP (n-C10:0ACP) + NAD+  (cytosol)
   Genes: fabI

86. Fatty-acyl-ACP hydrolase (FA80ACPHi), EC 3.1.2.21
   H2O + Octanoyl-ACP (n-C8:0ACP) → Acyl carrier protein + H+ + Octanoate (n-C8:0)  (cytosol)
   Genes: acpH

87. Enoyl-[acyl-carrier-protein] reductase (NADPH) (n-C14:0) (EAR140y), EC 2.3.1.86
   H+ + NADPH + Trans-Tetradec-2-enoyl-[acyl-carrier protein] → Myristoyl-ACP (n-C14:0ACP) + NADP+  (cytosol)
   Genes: fabI

88. Enoyl-[acyl-carrier-protein] reductase (NADH) (n-C12:0) (EAR120x), EC 2.3.1.-
   H+ + NADH + Trans-Dodec-2-enoyl-[acyl-carrier protein] → Dodecanoyl-ACP (n-C12:0ACP) + NAD+  (cytosol)
   Genes: fabI

89. Enoyl-[acyl-carrier-protein] reductase (NADPH) (n-C16:1) (EAR161y), EC 1.3.1.10
   H+ + NADPH + Trans-3-cis-9-palmitoleoyl-[acyl-carrier protein] → Cis-hexadec-9-enoyl-[acyl-carrier protein] (n-C16:1) + NADP+  (cytosol)
   Genes: fabI

90. Enoyl-[acyl-carrier-protein] reductase (NADH) (n-C16:0) (EAR160x), EC 1.3.1.9
   H+ + NADH + Trans-Hexadec-2-enoyl-[acyl-carrier protein] → NAD+ + Palmitoyl-ACP (n-C16:0ACP)  (cytosol)
   Genes: fabI

91. Fatty-acid-CoA ligase (octadecanoate transport via vectoral Co-A coupling) (FACOAL180t2pp)
   ATP [cytosol] + CoA [cytosol] + H+ [periplasm] + Octadecanoate (n-C18:0) [periplasm] → AMP [cytosol] + H+ [cytosol] + Diphosphate [cytosol] + Stearoyl-CoA (n-C18:0CoA) [cytosol]
   Genes: fadK or fadD

92. Fatty-acid-CoA thioesterase (octadecanoate) (FACOAE180), EC 3.1.2.2
   H2O + Stearoyl-CoA (n-C18:0CoA) → CoA + H+ + Octadecanoate (n-C18:0)  (cytosol)
   Genes: tesB

93. Undecaprenyl-diphosphatase (UDCPDP)
   H2O + Undecaprenyl diphosphate → H+ + Phosphate + Undecaprenyl phosphate  (cytosol)
   Genes: ybjG or pgpB or bacA

94. Undecaprenyl-diphosphatase (periplasm) (UDCPDPpp)
   H2O + Undecaprenyl diphosphate → H+ + Phosphate + Undecaprenyl phosphate  (periplasm)
   Genes: pgpB or bacA or ybjG

95. Fatty-acid-CoA ligase (hexanoate transport via vectoral Co-A coupling) (FACOAL60t2pp)
   ATP [cytosol] + CoA [cytosol] + H+ [periplasm] + Hexanoate (n-C6:0) [periplasm] → AMP [cytosol] + H+ [cytosol] + Hexanoyl-CoA (n-C6:0CoA) [cytosol] + Diphosphate [cytosol]
   Genes: fadD or fadK

96. Fatty-acid-CoA thioesterase (hexanoate) (FACOAE60)
   H2O + Hexanoyl-CoA (n-C6:0CoA) → CoA + H+ + Hexanoate (n-C6:0)  (cytosol)
   Genes: tesB

97. Fatty-acid-CoA ligase (dodecanoate transport via vectoral Co-A coupling) (FACOAL120t2pp)
   ATP [cytosol] + CoA [cytosol] + Dodecanoate (n-C12:0) [periplasm] + H+ [periplasm] → AMP [cytosol] + Dodecanoyl-CoA (n-C12:0CoA) [cytosol] + H+ [cytosol] + Diphosphate [cytosol]
   Genes: fadK or fadD

98. Fatty-acid-CoA thioesterase (dodecanoate) (FACOAE120), EC 3.1.2.2
   Dodecanoyl-CoA (n-C12:0CoA) + H2O → CoA + Dodecanoate (n-C12:0) + H+  (cytosol)
   Genes: tesB

99. Fatty-acid-CoA ligase (tetradecanoate transport via vectoral Co-A coupling) (FACOAL140t2pp)
   ATP [cytosol] + CoA [cytosol] + H+ [periplasm] + Tetradecanoate (n-C14:0) [periplasm] → AMP [cytosol] + H+ [cytosol] + Diphosphate [cytosol] + Tetradecanoyl-CoA (n-C14:0CoA) [cytosol]
   Genes: fadK or fadD

100. Fatty-acid-CoA thioesterase (tetradecanoate) (FACOAE140), EC 3.1.2.2
   H2O + Tetradecanoyl-CoA (n-C14:0CoA) → CoA + H+ + Tetradecanoate (n-C14:0)  (cytosol)
   Genes: tesB

101. D-alanine-D-alanine ligase (reversible) (ALAALAr), EC 6.3.2.4
   2 D-Alanine + ATP → ADP + D-Alanyl-D-alanine + H+ + Phosphate  (cytosol)
   Genes: ddlA or ddlB

102. Fatty-acid-CoA ligase (octadecenoate transport via vectoral Co-A coupling) (FACOAL181t2pp)
   ATP [cytosol] + CoA [cytosol] + H+ [periplasm] + Octadecenoate (n-C18:1) [periplasm] → AMP [cytosol] + H+ [cytosol] + Octadecenoyl-CoA (n-C18:1CoA) [cytosol] + Diphosphate [cytosol]
   Genes: fadD or fadK

103. Fatty-acid-CoA thioesterase (octadecenoate) (FACOAE181)
   H2O + Octadecenoyl-CoA (n-C18:1CoA) → CoA + H+ + Octadecenoate (n-C18:1)  (cytosol)
   Genes: tesB

104. Fatty-acid-CoA thioesterase (decanoate) (FACOAE100), EC 3.1.2.2
   Decanoyl-CoA (n-C10:0CoA) + H2O → CoA + Decanoate (n-C10:0) + H+  (cytosol)
   Genes: tesB

105. Fatty-acid-CoA thioesterase (octanoate) (FACOAE80)
   H2O + Octanoyl-CoA (n-C8:0CoA) → CoA + H+ + Octanoate (n-C8:0)  (cytosol)
   Genes: tesB

106. Fatty-acid-CoA ligase (tetradecenoate transport via vectoral Co-A coupling) (FACOAL141t2pp)
   ATP [cytosol] + CoA [cytosol] + H+ [periplasm] + Tetradecenoate (n-C14:1) [periplasm] → AMP [cytosol] + H+ [cytosol] + Diphosphate [cytosol] + Tetradecenoyl-CoA (n-C14:1CoA) [cytosol]
   Genes: fadK or fadD

107. Fatty-acid-CoA thioesterase (tetradecenoate) (FACOAE141)
   H2O + Tetradecenoyl-CoA (n-C14:1CoA) → CoA + H+ + Tetradecenoate (n-C14:1)  (cytosol)
   Genes: tesB

108. Fatty-acid-CoA ligase (hexadecenoate transport via vectoral Co-A coupling) (FACOAL161t2pp)
   ATP [cytosol] + CoA [cytosol] + H+ [periplasm] + Hexadecenoate (n-C16:1) [periplasm] → AMP [cytosol] + H+ [cytosol] + Hexadecenoyl-CoA (n-C16:1CoA) [cytosol] + Diphosphate [cytosol]
   Genes: fadD or fadK

109. Fatty-acid-CoA thioesterase (hexadecenoate) (FACOAE161)
   H2O + Hexadecenoyl-CoA (n-C16:1CoA) → CoA + H+ + Hexadecenoate (n-C16:1)  (cytosol)
   Genes: tesB

110. 3-oxoacyl-[acyl-carrier-protein] reductase (n-C4:0) (3OAR40), EC 1.1.1.100
   Acetoacetyl-ACP + H+ + NADPH → (3R)-3-Hydroxyacyl-[acyl-carrier protein] + NADP+  (cytosol)
   Genes: fabG

111. 3-hydroxyacyl-[acyl-carrier-protein] dehydratase (n-C4:0) (3HAD40), EC 4.2.1.58
   (3R)-3-Hydroxyacyl-[acyl-carrier protein] → But-2-enoyl-[acyl-carrier protein] + H2O  (cytosol)
   Genes: fabA or fabZ

112. Enoyl-[acyl-carrier-protein] reductase (NADPH) (n-C4:0) (EAR40y), EC 2.3.1.86
   But-2-enoyl-[acyl-carrier protein] + H+ + NADPH → Butyryl-ACP (n-C4:0ACP) + NADP+  (cytosol)
   Genes: fabI

113. 3-oxoacyl-[acyl-carrier-protein] synthase (n-C6:0) (3OAS60), EC 2.3.1.86
   Butyryl-ACP (n-C4:0ACP) + H+ + Malonyl-[acyl-carrier protein] → 3-Oxohexanoyl-[acyl-carrier protein] + Acyl carrier protein + CO2  (cytosol)
   Genes: fabF or fabB

114. 3-oxoacyl-[acyl-carrier-protein] reductase (n-C6:0) (3OAR60), EC 2.3.1.86, 2.3.1.-, 2.3.1.85, 1.1.1.100
   3-Oxohexanoyl-[acyl-carrier protein] + H+ + NADPH → (R)-3-Hydroxyhexanoyl-[acyl-carrier protein] + NADP+  (cytosol)
   Genes: fabG

115. 3-hydroxyacyl-[acyl-carrier-protein] dehydratase (n-C6:0) (3HAD60), EC 2.3.1.85, 4.2.1.58, 2.3.1.86, 4.2.1.59, 2.3.1.-
   (R)-3-Hydroxyhexanoyl-[acyl-carrier protein] → H2O + Trans-Hex-2-enoyl-[acyl-carrier protein]  (cytosol)
   Genes: fabA or fabZ

116. Enoyl-[acyl-carrier-protein] reductase (NADPH) (n-C6:0) (EAR60y), EC 2.3.1.86
   H+ + NADPH + Trans-Hex-2-enoyl-[acyl-carrier protein] → Hexanoyl-ACP (n-C6:0ACP) + NADP+  (cytosol)
   Genes: fabI

117. 3-oxoacyl-[acyl-carrier-protein] synthase (n-C8:0) (3OAS80), EC 2.3.1.86
   H+ + Hexanoyl-ACP (n-C6:0ACP) + Malonyl-[acyl-carrier protein] → 3-Oxooctanoyl-[acyl-carrier protein] + Acyl carrier protein + CO2  (cytosol)
   Genes: fabB or fabF

118. 3-oxoacyl-[acyl-carrier-protein] reductase (n-C8:0) (3OAR80), EC 2.3.1.86, 2.3.1.-, 2.3.1.85, 1.1.1.100
   3-Oxooctanoyl-[acyl-carrier protein] + H+ + NADPH → (R)-3-Hydroxyoctanoyl-[acyl-carrier protein] + NADP+  (cytosol)
   Genes: fabG

119. 3-hydroxyacyl-[acyl-carrier-protein] dehydratase (n-C8:0) (3HAD80), EC 2.3.1.85, 4.2.1.58, 2.3.1.86, 4.2.1.61, 4.2.1.59, 2.3.1.-
   (R)-3-Hydroxyoctanoyl-[acyl-carrier protein] → H2O + Trans-Oct-2-enoyl-[acyl-carrier protein]  (cytosol)
   Genes: fabA or fabZ

120. Enoyl-[acyl-carrier-protein] reductase (NADPH) (n-C8:0) (EAR80y), EC 2.3.1.86
   H+ + NADPH + Trans-Oct-2-enoyl-[acyl-carrier protein] → NADP+ + Octanoyl-ACP (n-C8:0ACP)  (cytosol)
   Genes: fabI

121. Enoyl-[acyl-carrier-protein] reductase (NADH) (n-C8:0) (EAR80x), EC 2.3.1.-
   H+ + NADH + Trans-Oct-2-enoyl-[acyl-carrier protein] → NAD+ + Octanoyl-ACP (n-C8:0ACP)  (cytosol)
   Genes: fabI

122. Enoyl-[acyl-carrier-protein] reductase (NADH) (n-C6:0) (EAR60x), EC 2.3.1.-
   H+ + NADH + Trans-Hex-2-enoyl-[acyl-carrier protein] → Hexanoyl-ACP (n-C6:0ACP) + NAD+  (cytosol)
   Genes: fabI

123. Enoyl-[acyl-carrier-protein] reductase (NADH) (n-C4:0) (EAR40x), EC 2.3.1.-
   But-2-enoyl-[acyl-carrier protein] + H+ + NADH → Butyryl-ACP (n-C4:0ACP) + NAD+  (cytosol)
   Genes: fabI

124. Mannose-1-phosphate guanylyltransferase (GDP) (MAN1PT2), EC 2.7.7.22
   GDP + H+ + D-Mannose 1-phosphate → GDP-D-mannose + Phosphate  (cytosol)
   Genes: cpsB

125. GDP-mannose mannosyl hydrolase (GDPMNH)
   GDP-D-mannose + H2O → GDP + H+ + D-Mannose  (cytosol)
   Genes: gmm

126. GDP-mannose phyrophosphatase (GDPMNP), EC 3.6.1.-, 3.6.1.21
   GDP-D-mannose + H2O → GMP + 2 H+ + D-Mannose 1-phosphate  (cytosol)
   Genes: nudK